A KEGG organism pathway
Organism: Salicibibacter cibi (Prokaryotes > Bacteria > Bacilli > Salicibibacter)
The steps and any description are KEGG's general ones. This genome's genes are matched to them by orthology.

[Reaction sequence 1]
1) D-Fructose 6-phosphate => D-Glucosamine 6-phosphate. L-Glutamine + D-Fructose 6-phosphate <=> L-Glutamate + D-Glucosamine 6-phosphate (R00768, EC 2.6.1.16). Catalysed by glutamine---fructose-6-phosphate transaminase (isomerizing): glmS (HUG20_03165).
2) D-Glucosamine 6-phosphate => alpha-D-Glucosamine 1-phosphate. alpha-D-Glucosamine 1-phosphate <=> D-Glucosamine 6-phosphate (R02060, EC 5.4.2.10). Catalysed by phosphoglucosamine mutase: HUG20_03160.
3) alpha-D-Glucosamine 1-phosphate => N-Acetyl-alpha-D-glucosamine 1-phosphate. Acetyl-CoA + alpha-D-Glucosamine 1-phosphate <=> CoA + N-Acetyl-alpha-D-glucosamine 1-phosphate (R05332, EC 2.3.1.157). Catalysed by bifunctional UDP-N-acetylglucosamine pyrophosphorylase / glucosamine-1-phosphate N-acetyltransferase: glmU (HUG20_00390).
4) N-Acetyl-alpha-D-glucosamine 1-phosphate => UDP-N-acetyl-alpha-D-glucosamine. UTP + N-Acetyl-alpha-D-glucosamine 1-phosphate <=> Diphosphate + UDP-N-acetyl-alpha-D-glucosamine (R00416, EC 2.7.7.23). Catalysed by bifunctional UDP-N-acetylglucosamine pyrophosphorylase / glucosamine-1-phosphate N-acetyltransferase: glmU.
5) UDP-N-acetyl-alpha-D-glucosamine => UDP-N-acetyl-3-(1-carboxyvinyl)-D-glucosamine. Phosphoenolpyruvate + UDP-N-acetyl-alpha-D-glucosamine <=> UDP-N-acetyl-3-(1-carboxyvinyl)-D-glucosamine + Orthophosphate (R00660, EC 2.5.1.7). Catalysed by UDP-N-acetylglucosamine 1-carboxyvinyltransferase: murA (HUG20_17185), murA (HUG20_18140), HUG20_18290.
6) UDP-N-acetyl-3-(1-carboxyvinyl)-D-glucosamine => UDP-N-acetylmuramate. UDP-N-acetylmuramate + NAD+ <=> UDP-N-acetyl-3-(1-carboxyvinyl)-D-glucosamine + NADH + H+ (R03191, EC 1.3.1.98). Catalysed by UDP-N-acetylmuramate dehydrogenase: murB (HUG20_03840). Alternatively: UDP-N-acetylmuramate + NADP+ <=> UDP-N-acetyl-3-(1-carboxyvinyl)-D-glucosamine + NADPH + H+ (R03192, EC 1.3.1.98). Catalysed by UDP-N-acetylmuramate dehydrogenase: murB.

[Reaction sequence 2]
1) UDP-N-acetyl-alpha-D-glucosamine => UDP-2-acetamido-2,6-dideoxy-beta-L-arabino-hexos-4-ulose. UDP-N-acetyl-alpha-D-glucosamine <=> UDP-2-acetamido-2,6-dideoxy-beta-L-arabino-hexos-4-ulose + H2O (R09697, EC 4.2.1.115). Catalysed by UDP-N-acetylglucosamine 4,6-dehydratase: HUG20_11470.
2) UDP-2-acetamido-2,6-dideoxy-beta-L-arabino-hexos-4-ulose <=> UDP-2-acetamido-2,6-dideoxy-beta-L-lyxo-4-hexulose (R12553, EC 1.1.1.367). Catalysed by UDP-2-acetamido-2,6-beta-L-arabino-hexul-4-ose reductase: HUG20_11465.
3) UDP-2-acetamido-2,6-dideoxy-beta-L-lyxo-4-hexulose => UDP-2-acetamido-2,6-dideoxy-beta-L-talose. UDP-2-acetamido-2,6-dideoxy-beta-L-lyxo-4-hexulose + NADPH + H+ <=> UDP-2-acetamido-2,6-dideoxy-beta-L-talose + NADP+ (R12552, EC 1.1.1.367). Catalysed by UDP-2-acetamido-2,6-beta-L-arabino-hexul-4-ose reductase: HUG20_11465.
4) UDP-2-acetamido-2,6-dideoxy-beta-L-talose <=> UDP-N-acetyl-beta-L-fucosamine (R10676, EC 5.1.3.28). Catalysed by UDP-N-acetyl-L-fucosamine synthase: wecB (HUG20_11460).

[Reaction sequence 3]
1) alpha-D-Glucose => alpha-D-Glucose 6-phosphate. ATP + alpha-D-Glucose <=> ADP + alpha-D-Glucose 6-phosphate (R01786, EC 2.7.1.2). Catalysed by glucokinase: HUG20_15530.
2) alpha-D-Glucose 6-phosphate => D-Glucose 1-phosphate. D-Glucose 1-phosphate <=> alpha-D-Glucose 6-phosphate (R00959, EC 5.4.2.2). Catalysed by phosphoglucomutase: HUG20_06110.
3) D-Glucose 1-phosphate => UDP-glucose. UTP + D-Glucose 1-phosphate <=> Diphosphate + UDP-glucose (R00289, EC 2.7.7.9). Catalysed by UTP--glucose-1-phosphate uridylyltransferase: galU (HUG20_17845).

[Reaction sequence 4]
1) UDP-glucose => UDP-glucuronate. UDP-glucose + H2O + 2 NAD+ <=> UDP-glucuronate + 2 NADH + 2 H+ (R00286, EC 1.1.1.22). Catalysed by UDPglucose 6-dehydrogenase: HUG20_17840.
2) UDP-glucuronate <=> UDP-D-galacturonate (R01385, EC 5.1.3.6). Catalysed by UDP-glucuronate 4-epimerase: HUG20_02420.

[Further reactions]
  UDP-N-acetyl-alpha-D-glucosamine => UDP-N-acetyl-2-amino-2-deoxy-D-glucuronate. UDP-N-acetyl-alpha-D-glucosamine + 2 NAD+ + H2O <=> UDP-N-acetyl-2-amino-2-deoxy-D-glucuronate + 2 NADH + 2 H+ (R00421, EC 1.1.1.136). Catalysed by UDP-N-acetyl-D-glucosamine dehydrogenase: HUG20_06740.
  UDP-N-acetyl-alpha-D-glucosamine <=> UDP-N-acetyl-D-mannosamine (R00420, EC 5.1.3.14). Catalysed by UDP-N-acetylglucosamine 2-epimerase (non-hydrolysing): wecB (HUG20_16985).
  UDP-glucose <=> UDP-alpha-D-galactose (R00291, EC 5.1.3.2). Catalysed by UDP-glucose 4-epimerase: HUG20_00185, HUG20_06725.
  alpha-D-Glucose 6-phosphate <=> D-Fructose 6-phosphate (R13199, EC 5.3.1.9). Catalysed by glucose-6-phosphate isomerase: HUG20_16065.
  D-Fructose => D-Fructose 6-phosphate. ATP + D-Fructose <=> ADP + D-Fructose 6-phosphate (R00760, EC 2.7.1.4). Catalysed by fructokinase: HUG20_16940.

Name of this pathway: Biosynthesis of nucleotide sugars - Salicibibacter cibi
KEGG pathway scib01250
Class: Pathway map

[Modules complete in this genome]
  UDP-Glc biosynthesis, Glc => UDP-Glc (M00549)
  UDP-L-FucNAc biosynthesis, UDP-GlcNAc => UDP-L-FucNAc (M00923)
  UDP-GlcNAc biosynthesis, prokaryotes, Fru-6P => UDP-GlcNAc (M00909)
  UDP-MurNAc biosynthesis, Fru-6P => UDP-MurNAc (M00995)
  UDP-GlcA/GalA biosynthesis, UDP-Glc => UDP-GlcA => UDP-GalA (M00999)
